Methionine and cysteine metabolism in Acinetobacter baumannii UMB001
Subsystem of AGORA2 Acinetobacter baumannii UMB001, a genome-scale metabolic model of Acinetobacter baumannii UMB001, version 2.01. It holds 22 reactions and 25 genes.

reaction | equation | compartment | EC | gene rule | PMID
O-Acetyl-L-homoserine acetate-lyase | O-Acetyl-L-homoserine + Reduced thioredoxin + thiosulfate(2-) ⇌ Acetate + H+ + L-homocysteine + Sulfite + Oxidized thioredoxin | cytosol | 2.5.1.49 | UMB001_RS0114400 or UMB001_RS0116950 | -
cysteine synthase (Thiosulfate) | O-Acetyl-L-serine + Reduced thioredoxin + thiosulfate(2-) ⇌ Acetate + L-cysteine + H+ + Sulfite + Oxidized thioredoxin | cytosol | 2.5.1.47 | UMB001_RS0105435 | -
Cysteine Desulfhydrase | L-cysteine + H2O → Hydrogen sulfide + Ammonium + Pyruvate | cytosol | 4.4.1.1 | UMB001_RS0112070 | -
O-acetylhomoserine (thiol)-lyase | O-Acetyl-L-homoserine + Hydrogen sulfide → Acetate + H+ + L-homocysteine | cytosol | 2.5.1.49 | 933263.3.2864.peg or 933263.3.3342.peg | -
Adenosylhomocysteinase | S-Adenosyl-L-homocysteine + H2O ⇌ Adenosine + L-homocysteine | cytosol | 3.3.1.1 | UMB001_RS0104610 | -
Cystathionine Beta-Synthase | L-homocysteine + L-serine → L-cystathionine + H2O | cytosol | 4.2.1.22 | 933263.3.1090_5.peg or 933263.3.2105_7.peg | -
cystathionine b-lyase | L-cystathionine + H2O → L-homocysteine + Ammonium + Pyruvate | cytosol | 4.4.1.8 | 933263.3.2402_18.peg | -
homocysteine S-methyltransferase | S-Adenosyl-L-methionine + L-homocysteine → S-Adenosyl-L-homocysteine + H+ + L-methionine | cytosol | 2.1.1.10 | 933263.3.591.peg | -
Methyltransferase | 5 Methyltetrahydropteroyltri L glutamate + S-Adenosyl-L-homocysteine + H+ ⇌ S-Adenosyl-L-methionine + Tetrahydropteroyltri L glutamate | cytosol | 2.1.1.- | UMB001_RS0112555 | -
S-adenosylhomocysteine nucleosidase reversible | S-Adenosyl-L-homocysteine + H2O ⇌ Adenine + S-Ribosyl-L-homocysteine | cytosol | 3.2.2.9 | UMB001_RS0106585 and UMB001_RS0106585 | -
Methionine Adenosyltransferase | ATP + H2O + L-methionine → S-Adenosyl-L-methionine + phosphate + Diphosphate | cytosol | 2.5.1.6 | UMB001_RS0111325 | -
L-methionine-S-oxide reductase, reversible | L-Methionine Sulfoxide + Reduced thioredoxin ⇌ H2O + L-methionine + Oxidized thioredoxin | cytosol | 1.8.4.13, 1.8.4.14 | UMB001_RS0101765 | -
Homocysteine Methyltransferase | L-homocysteine + S-Methyl-L-methionine → H+ + 2 L-methionine | cytosol | 2.1.1.10 | UMB001_RS0102880 | -
Methionine Synthase | 5-Methyltetrahydrofolate + L-homocysteine → H+ + L-methionine + 5,6,7,8-Tetrahydrofolate | cytosol | 2.1.1.13 | 933263.3.540.peg | -
5 methyltetrahydropteroyltriglutamate homocysteine S methyltransferase | 5 Methyltetrahydropteroyltri L glutamate + L-homocysteine → L-methionine + Tetrahydropteroyltri L glutamate | cytosol | 2.1.1.14 | 933263.3.2496_18.peg | -
cysteine synthase | O-Acetyl-L-serine + Hydrogen sulfide → Acetate + L-cysteine + H+ | cytosol | 2.5.1.47 | 933263.3.1090_5.peg or 933263.3.2105_7.peg | -
O-succinylhomoserine lyase (H2S), irreversible | Hydrogen sulfide + O-Succinyl-L-homoserine → H+ + L-homocysteine + Succinate | cytosol | 4.2.99.9 | UMB001_RS0114400 or UMB001_RS0116950 | -
homoserine O-succinyltransferase | L-homoserine + Succinyl-CoA → CoA + O-Succinyl-L-homoserine | cytosol | 2.3.1.46 | 933263.3.1182.peg | -
RE3009C | Phosphoadenosine phosphosulfate + Reduced thioredoxin → 2 H+ + adenosine 3,5-bismonophosphate(4-) + Sulfite + Oxidized thioredoxin | cytosol | - | UMB001_RS0108260 and (UMB001_RS0103350 or UMB001_RS0108260) | -
Serine acetyltransferase (EC 2.3.1.30) | Acetyl-CoA + L-serine → O-Acetyl-L-serine + CoA | cytosol | 2.3.1.30 | 933263.3.2448_1.peg or 933263.3.2987_1.peg | -
2-keto-4-methylthiobutyrate transamination | 2-keto-4-methylthiobutyrate + L-glutamate → 2-Oxoglutarate + L-methionine | cytosol | 2.6.1.5, 2.6.1.57 | UMB001_RS0101120 | -
L-Serine Ammonia-Lyase Ec:4.3.1.17 | L-serine → Ammonium + Pyruvate | cytosol | 4.3.1.17 | UMB001_RS0107405 and UMB001_RS0107405 | -

Genes: UMB001_RS0112555, UMB001_RS0104610, UMB001_RS0106585, 933263.3.2864.peg, 933263.3.3342.peg, UMB001_RS0114400, UMB001_RS0116950, UMB001_RS0112070, 933263.3.1090_5.peg, 933263.3.2105_7.peg, UMB001_RS0105435, 933263.3.2402_18.peg, 933263.3.591.peg, UMB001_RS0102880, 933263.3.1182.peg, UMB001_RS0111325, 933263.3.540.peg, UMB001_RS0101765, 933263.3.2496_18.peg, UMB001_RS0108260, UMB001_RS0103350, 933263.3.2448_1.peg, 933263.3.2987_1.peg, UMB001_RS0101120, UMB001_RS0107405